Model Exported from COBRA Toolbox (yms-xjtu/gsmmv1): Biotin metabolism
Organism: an organism or community that the file does not name
7 reactions and 5 genes.

1. 6-Carboxyhyxanoate:CoA ligase (AMP-forming) (rxn02296_c0), EC 6.2.1.14
   ATP + CoA + Pimelate → PPi + AMP + H+ + Pimeloyl-CoA  (cytosol)
   KEGG R03209

2. 6-Carboxyhexanoyl-CoA:L-alanine C-carboxyhexanoyltransferase (decarboxylating) (rxn02297_c0), EC 2.3.1.47
   H+ + L-Alanine + Pimeloyl-CoA → CoA + CO2 + 8-Amino-7-oxononanoate  (cytosol)
   Genes: TX73_RS15415
   KEGG R03210

3. S-Adenosyl-L-methionine:8-amino-7-oxononanoate aminotransferase (rxn02312_c0), EC 2.6.1.62
   S-Adenosyl-L-methionine + 8-Amino-7-oxononanoate → 7-8-Diaminononanoate + S-Adenosyl-4-methylthio-2-oxobutanoate  (cytosol)
   Genes: TX73_RS15405
   KEGG R03231

4. 7,8-Diaminononanoate:carbon-dioxide cyclo-ligase (rxn02277_c0), EC 6.3.3.3
   ATP + CO2 + 7-8-Diaminononanoate → ADP + Phosphate + 3 H+ + Dethiobiotin  (cytosol)
   Genes: TX73_RS15410
   KEGG R03182

5. biotin synthase (rxn05927_c0), EC 2.8.1.6
   2 S-Adenosyl-L-methionine + Dethiobiotin + S → 2 L-Methionine + BIOT + 2 5'-Deoxyadenosine  (cytosol)
   Genes: TX73_RS10535
   KEGG R01078

6. Biotin:CoA ligase (AMP-forming) (rxn00792_c0), EC 6.2.1.11
   ATP + BIOT → PPi + Biotinyl-5-AMP  (cytosol)
   Genes: TX73_RS15215
   KEGG R01074

7. Biotinyl-5'-AMP:apo-[carboxylase] ligase (AMP-forming) (rxn06864_c0), EC 6.3.4.15
   Biotinyl-5-AMP + Apo-[carboxylase] ⇌ AMP + H+ + Holo-[carboxylase]  (cytosol)
   Genes: TX73_RS15215
   KEGG R05145